Path2Models BMID000000141499: Isoquinoline alkaloid biosynthesis
Organism: Mannheimia succiniciproducens (strain MBEL55E)
2 reactions and 4 genes.
The model assigns no subsystems; reactions are grouped by the KEGG pathway of their KEGG reaction, so a group may be only a fragment of its pathway. Arrows are two-way because the pipeline did not curate directions.

1. L-tyrosine:2-oxoglutarate aminotransferase (MNXR32524_i), EC 2.6.1.1, 2.6.1.5, 2.6.1.57, 2.6.1.9
   2-oxoglutarate + L-tyrosine zwitterion ⇌ 3-(4-hydroxyphenyl)pyruvate + L-glutamate  (intracellular)
   Genes: MS1031 or MS1574 or MS1891 or MetaCyc_GHGM_1067_MONOMER

2. L-Tyrosine:oxygen oxidoreductase (deaminating) (MNXR14134_i), EC 1.4.3.2
   H(+) + H2O + dioxygen + L-tyrosine zwitterion ⇌ H(+) + NH4(+) + 3-(4-hydroxyphenyl)pyruvate + hydrogen peroxide  (intracellular)
   Genes: MS1031 or MS1574 or MS1891